One subsystem of AGORA2 Streptococcus parasanguinis ATCC 903, a genome-scale metabolic model of Streptococcus parasanguinis ATCC 903, version 2.01: 54 reactions and 27 genes.

reaction | equation | compartment | EC | gene rule | PMID
deoxycytidine kinase | ATP + Deoxycytidine <-> ADP + dCMP + H+ | cytosol | 2.7.1.74 | - | -
Cytidylate Kinase (dCMP) | ATP + dCMP <-> ADP + dCDP | cytosol | 2.7.4.13, 2.7.4.14, 2.7.4.25 | g.3590.peg.117 | -
adenylate kinase (dCTP) | AMP + dCTP <-> ADP + dCDP | cytosol | - | 888048.3.1536_17.peg | -
Adenylate Kinase | AMP + ATP <-> 2 ADP | cytosol | 2.7.4.3 | 888048.3.1536_17.peg | -
adenylate kinase (dTTP) | AMP + dTTP <-> ADP + dTDP | cytosol | - | 888048.3.1536_17.peg | -
Adentylate Kinase (GTP) | AMP + GTP <-> ADP + GDP | cytosol | 2.7.4.10, 2.7.4.4 | 888048.3.1536_17.peg | -
Adenylate Cyclase | ATP -> 3,5-cyclic AMP(1-) + Diphosphate | cytosol | 4.6.1.1 | g.3590.peg.1501 or g.3590.peg.1501 | -
ADPribose Diphosphatase | ADPribose + H2O -> AMP + 2 H+ + alpha-D-Ribose 5-phosphate | cytosol | 3.6.1.13 | g.3590.peg.1118 | -
3, 5-Bisphosphate Nucleotidase | H2O + adenosine 3,5-bismonophosphate(4-) -> AMP + phosphate | cytosol | 3.1.3.7, 3.1.3.97 | - | -
CTP Synthase (NH3) | ATP + Ammonium + UTP -> ADP + CTP + 2 H+ + phosphate | cytosol | 6.3.4.2 | g.3590.peg.690 | -
adenylate kinase (CTP) | AMP + CTP <-> ADP + CDP | cytosol | - | 888048.3.1536_17.peg | -
Cytidylate Kinase (CMP) | ATP + CMP <-> ADP + CDP | cytosol | 2.7.4.14, 2.7.4.25 | g.3590.peg.117 | -
Ribonucleoside-Diphosphate Reductase (CDP) | CDP + Reduced thioredoxin -> dCDP + H2O + Oxidized thioredoxin | cytosol | 1.17.4.1 | g.3590.peg.1113 and g.3590.peg.1946 and g.3590.peg.239 | -
ribonucleoside-triphosphate reductase (CTP) | CTP + Reduced thioredoxin -> dCTP + H2O + Oxidized thioredoxin | cytosol | 1.17.4.2 | g.3590.peg.40 | -
ATPcytidine 5-Phosphotransferase | ATP + Cytidine -> ADP + CMP + H+ | cytosol | 2.7.1.213, 2.7.1.48 | g.3590.peg.1059 | -
cytidine kinase (GTP) | Cytidine + GTP -> CMP + GDP + H+ | cytosol | 2.7.1.213, 2.7.1.48 | g.3590.peg.1059 | -
ITPcytidine 5-phosphotransferase | Cytidine + ITP(3-) -> CMP + H+ + IDP(3-) | cytosol | 2.7.4.14 | g.3590.peg.117 | -
UTPcytidine 5-phosphotransferase | Cytidine + UTP -> CMP + H+ + UDP | cytosol | 2.7.1.48 | g.3590.peg.1059 | -
Deoxyguanylate Kinase (dGMP:ATP) | ATP + dGMP <-> ADP + dGDP | cytosol | 2.7.4.12, 2.7.4.13, 2.7.4.8 | g.3590.peg.116 or g.3590.peg.116 | -
adenylate kinase (dGTP) | AMP + dGTP <-> ADP + dGDP | cytosol | - | 888048.3.1536_17.peg | -
Deoxyuridine Kinase (ATP:Deoxyuridine) | ATP + Deoxyuridine -> ADP + dUMP + H+ | cytosol | 2.7.1.145, 2.7.1.21 | g.3590.peg.1782 | -
Thymidylate Synthase | dUMP + 5,10-Methylenetetrahydrofolate -> 7,8-Dihydrofolate + dTMP | cytosol | 2.1.1.45 | 888048.3.511_20.peg | -
DTMP Kinase | ATP + dTMP -> ADP + dTDP | cytosol | 2.7.4.12, 2.7.4.13, 2.7.4.9 | g.3590.peg.1636 | -
ATP:dUMP Phosphotransferase | ATP + dUMP <-> ADP + dUDP | cytosol | 3.2.1.18 | g.3590.peg.116 | -
adenylate kinase (dUTP) | AMP + dUTP <-> ADP + dUDP | cytosol | - | 888048.3.1536_17.peg | -
Deoxyuridine Phosphorylase | Deoxyuridine + phosphate <-> 2-Deoxy-D-ribose 1-phosphate + uracil | cytosol | 2.4.2.1, 2.4.2.2, 2.4.2.3, 2.4.2.4 | (g.3590.peg.1661 or g.3590.peg.1258) or g.3590.peg.1192 | -
GMP Synthase | ATP + L-glutamine + H2O + Xanthosine 5-phosphate -> AMP + L-glutamate + GMP + 2 H+ + Diphosphate | cytosol | 6.3.5.2 | 888048.3.1380_17.peg | -
Guanylate Kinase (GMP:ATP) | ATP + GMP <-> ADP + GDP | cytosol | 2.7.4.8 | g.3590.peg.116 or g.3590.peg.116 | -
guanylate kinase (GMPdATP) | dATP + GMP <-> dADP + GDP | cytosol | 2.7.4.8 | g.3590.peg.116 | -
adenylate kinase (dATP) | AMP + dATP <-> ADP + dADP | cytosol | - | 888048.3.1536_17.peg | -
ATP:AMP Phosphotransferase Ec:2.7.4.11 | ATP + dAMP(2-) <-> ADP + dADP | cytosol | 2.7.4.11 | g.3590.peg.767 | -
GMP Reductase | GMP + 2 H+ + NADPH -> IMP + NADP+ + Ammonium | cytosol | 1.7.1.7 | 888048.3.428.peg | -
Adenylosuccinate Synthase | L-aspartate + GTP + IMP -> N6-(1,2-Dicarboxyethyl)-AMP + GDP + 2 H+ + phosphate | cytosol | 6.3.4.4 | 888048.3.1255.peg | -
5-Nucleotidase (GMP) | GMP + H2O -> Guanosine + phosphate | cytosol | 3.1.3.5 | g.3590.peg.952 | -
hypoxanthine dehydrogenase | H2O + Hypoxanthine + NAD+ -> H+ + NADH + Xanthine | cytosol | 1.17.1.4 | g.3590.peg.303 | -
Purine-Nucleoside Phosphorylase (Xanthosine) | phosphate + xanthosine <-> alpha-D-Ribose 1-phosphate + Xanthine | cytosol | 2.4.2.-, 2.4.2.1 | g.3590.peg.1258 or g.3590.peg.1661 | -
Purine-Nucleoside Phosphorylase (Adenosine) | Adenosine + phosphate <-> Adenine + alpha-D-Ribose 1-phosphate | cytosol | 2.4.2.1 | g.3590.peg.1661 or g.3590.peg.1258 | -
5-Nucleotidase (XMP) | H2O + Xanthosine 5-phosphate -> phosphate + xanthosine | cytosol | 3.1.3.5 | g.3590.peg.952 | -
5-Nucleotidase (dAMP) | dAMP(2-) + H2O -> 2-deoxyadenosine + phosphate | cytosol | 3.1.3.5, 3.1.3.89 | g.3590.peg.952 | -
Deoxyadenosine Deaminase | 2-deoxyadenosine + H2O + H+ -> Deoxyinosine + Ammonium | cytosol | 3.5.4.4 | g.3590.peg.1512 | -
5-Nucleotidase (AMP) | AMP + H2O -> Adenosine + phosphate | cytosol | 3.1.3.5 | g.3590.peg.952 | -
Adenosine Kinase | Adenosine + ATP -> ADP + AMP + H+ | cytosol | 2.7.1.20, 2.7.1.74 | g.3590.peg.1581 | -
5-Nucleotidase (dGMP) | dGMP + H2O -> Deoxyguanosine + phosphate | cytosol | 3.1.3.5, 3.1.3.89 | g.3590.peg.952 | -
Ribonucleoside-Diphosphate Reductase (ADP) | ADP + Reduced thioredoxin -> dADP + H2O + Oxidized thioredoxin | cytosol | 1.17.4.1 | g.3590.peg.239 and g.3590.peg.1946 and g.3590.peg.1113 | -
Ribonucleoside-Diphosphate Reductase (GDP) | GDP + Reduced thioredoxin -> dGDP + H2O + Oxidized thioredoxin | cytosol | 1.17.4.1 | g.3590.peg.1946 and g.3590.peg.1113 and g.3590.peg.239 | -
Ribonucleoside-Diphosphate Reductase (UDP) | Reduced thioredoxin + UDP -> dUDP + H2O + Oxidized thioredoxin | cytosol | 1.17.4.1 | g.3590.peg.1113 and g.3590.peg.1946 and g.3590.peg.239 | -
ribonucleoside-triphosphate reductase (ATP) | ATP + Reduced thioredoxin -> dATP + H2O + Oxidized thioredoxin | cytosol | 1.17.4.2 | g.3590.peg.40 | -
ribonucleoside-triphosphate reductase (GTP) | GTP + Reduced thioredoxin -> dGTP + H2O + Oxidized thioredoxin | cytosol | 1.17.4.2 | g.3590.peg.40 | -
Nucleoside triphosphate tripolyhydrolase | dGTP + H2O -> Deoxyguanosine + triphosphate(5-) | cytosol | 3.1.5.1 | g.3590.peg.1210 | -
adenylate kinase (Inorganic triphosphate) | AMP + triphosphate(5-) <-> ADP + Diphosphate | cytosol | 2.7.4.3 | g.3590.peg.767 | -
ribonucleoside-triphosphate reductase (UTP) | Reduced thioredoxin + UTP -> dUTP + H2O + Oxidized thioredoxin | cytosol | 1.17.4.2 | g.3590.peg.40 | -
Thymidine Kinase (ATP:Thymidine) | ATP + Thymidine -> ADP + dTMP + H+ | cytosol | 2.7.1.145, 2.7.1.21 | g.3590.peg.1782 | -
UMP Kinase | ATP + UMP <-> ADP + UDP | cytosol | 2.7.4.14, 2.7.4.22, 2.7.4.4 | 888048.3.peg.880 | -
Uridine triphosphate:AMP phosphotransferase | AMP + UTP <-> ADP + UDP | cytosol | 2.7.4.10 | 888048.3.1536_17.peg | -

Genes: 888048.3.1536_17.peg, g.3590.peg.767, g.3590.peg.1501, g.3590.peg.1581, g.3590.peg.1118, 888048.3.1255.peg, g.3590.peg.690, g.3590.peg.1059, g.3590.peg.117, g.3590.peg.1512, g.3590.peg.116, g.3590.peg.1636, g.3590.peg.1782, g.3590.peg.1661, g.3590.peg.1258, g.3590.peg.1192, 888048.3.428.peg, 888048.3.1380_17.peg, g.3590.peg.303, g.3590.peg.952, g.3590.peg.1210, g.3590.peg.239, g.3590.peg.1946, g.3590.peg.1113, g.3590.peg.40, 888048.3.511_20.peg, 888048.3.peg.880

Subsystem: Nucleotide interconversion